# Fatty acid biosynthesis - Prochlorococcus marinus MIT 9211
KEGG pathway pmj00061
Organism: Prochlorococcus marinus MIT 9211 (Prokaryotes > Bacteria > Cyanobacteriota > Prochlorococcus)
The steps and any description are KEGG's general ones. This genome's genes are matched to them by orthology.
Class: Metabolism > Lipid metabolism

Fatty acid biosynthesis, elongation (module M00083, complete in this genome):
Step 1: Acetyl-[acyl-carrier protein] + Malonyl-[acyl-carrier protein] => Acetoacetyl-[acp]. Acetyl-[acyl-carrier protein] + Malonyl-[acyl-carrier protein] <=> Acetoacetyl-[acp] + CO2 + Acyl-carrier protein (R04355, EC 2.3.1.179). Catalysed by 3-oxoacyl-[acyl-carrier-protein] synthase II: fabF (P9211_17341).
Step 2: Acetoacetyl-[acp] <=> (3R)-3-Hydroxybutanoyl-[acyl-carrier protein]. (3R)-3-Hydroxybutanoyl-[acyl-carrier protein] + NADP+ <=> Acetoacetyl-[acp] + NADPH + H+ (R04533, EC 1.1.1.100). Catalysed by 3-oxoacyl-[acyl-carrier protein] reductase: P9211_04541.
Step 3: (3R)-3-Hydroxybutanoyl-[acyl-carrier protein] <=> But-2-enoyl-[acyl-carrier protein]. (3R)-3-Hydroxybutanoyl-[acyl-carrier protein] <=> But-2-enoyl-[acyl-carrier protein] + H2O (R04428, EC 4.2.1.59). Catalysed by 3-hydroxyacyl-[acyl-carrier-protein] dehydratase: fabZ (P9211_13901).
Step 4: But-2-enoyl-[acyl-carrier protein] <=> Butyryl-[acp]. Butyryl-[acp] + NAD+ <=> But-2-enoyl-[acyl-carrier protein] + NADH + H+ (R04429, EC 1.3.1.9). Catalysed by enoyl-[acyl-carrier protein] reductase I: fabI (P9211_03091). Alternatively: Butyryl-[acp] + NADP+ <=> But-2-enoyl-[acyl-carrier protein] + NADPH + H+ (R04430, EC 1.3.1.10). Catalysed by enoyl-[acyl-carrier protein] reductase I: fabI.
Step 5: Butyryl-[acp] + Malonyl-[acyl-carrier protein] => 3-Oxohexanoyl-[acp]. Butyryl-[acp] + Malonyl-[acyl-carrier protein] <=> 3-Oxohexanoyl-[acp] + CO2 + Acyl-carrier protein (R04952, EC 2.3.1.179). Catalysed by 3-oxoacyl-[acyl-carrier-protein] synthase II: fabF.
Step 6: 3-Oxohexanoyl-[acp] <=> (3R)-3-Hydroxyhexanoyl-[acyl-carrier protein]. (3R)-3-Hydroxyhexanoyl-[acyl-carrier protein] + NADP+ <=> 3-Oxohexanoyl-[acp] + NADPH + H+ (R04953, EC 1.1.1.100). Catalysed by 3-oxoacyl-[acyl-carrier protein] reductase: P9211_04541.
Step 7: (3R)-3-Hydroxyhexanoyl-[acyl-carrier protein] <=> trans-Hex-2-enoyl-[acp]. (3R)-3-Hydroxyhexanoyl-[acyl-carrier protein] <=> trans-Hex-2-enoyl-[acp] + H2O (R04954, EC 4.2.1.59). Catalysed by 3-hydroxyacyl-[acyl-carrier-protein] dehydratase: fabZ.
Step 8: trans-Hex-2-enoyl-[acp] <=> Hexanoyl-[acp]. Hexanoyl-[acp] + NAD+ <=> trans-Hex-2-enoyl-[acp] + NADH + H+ (R04955, EC 1.3.1.9). Catalysed by enoyl-[acyl-carrier protein] reductase I: fabI. Alternatively: Hexanoyl-[acp] + NADP+ <=> trans-Hex-2-enoyl-[acp] + NADPH + H+ (R04956, EC 1.3.1.10). Catalysed by enoyl-[acyl-carrier protein] reductase I: fabI.
Step 9: Hexanoyl-[acp] + Malonyl-[acyl-carrier protein] => 3-Oxooctanoyl-[acp]. Hexanoyl-[acp] + Malonyl-[acyl-carrier protein] <=> 3-Oxooctanoyl-[acp] + CO2 + Acyl-carrier protein (R04957, EC 2.3.1.179). Catalysed by 3-oxoacyl-[acyl-carrier-protein] synthase II: fabF.
Step 10: 3-Oxooctanoyl-[acp] <=> (3R)-3-Hydroxyoctanoyl-[acyl-carrier protein]. (3R)-3-Hydroxyoctanoyl-[acyl-carrier protein] + NADP+ <=> 3-Oxooctanoyl-[acp] + NADPH + H+ (R04536, EC 1.1.1.100). Catalysed by 3-oxoacyl-[acyl-carrier protein] reductase: P9211_04541.
Step 11: (3R)-3-Hydroxyoctanoyl-[acyl-carrier protein] <=> trans-Oct-2-enoyl-[acp]. (3R)-3-Hydroxyoctanoyl-[acyl-carrier protein] <=> trans-Oct-2-enoyl-[acp] + H2O (R04537, EC 4.2.1.59). Catalysed by 3-hydroxyacyl-[acyl-carrier-protein] dehydratase: fabZ.
Step 12: trans-Oct-2-enoyl-[acp] <=> Octanoyl-[acp]. Octanoyl-[acp] + NAD+ <=> trans-Oct-2-enoyl-[acp] + NADH + H+ (R04958, EC 1.3.1.9). Catalysed by enoyl-[acyl-carrier protein] reductase I: fabI. Alternatively: Octanoyl-[acp] + NADP+ <=> trans-Oct-2-enoyl-[acp] + NADPH + H+ (R04959, EC 1.3.1.10). Catalysed by enoyl-[acyl-carrier protein] reductase I: fabI.
Step 13: Octanoyl-[acp] + Malonyl-[acyl-carrier protein] => 3-Oxodecanoyl-[acp]. Octanoyl-[acp] + Malonyl-[acyl-carrier protein] <=> 3-Oxodecanoyl-[acp] + CO2 + Acyl-carrier protein (R04960, EC 2.3.1.179). Catalysed by 3-oxoacyl-[acyl-carrier-protein] synthase II: fabF.
Step 14: 3-Oxodecanoyl-[acp] <=> (3R)-3-Hydroxydecanoyl-[acyl-carrier protein]. (3R)-3-Hydroxydecanoyl-[acyl-carrier protein] + NADP+ <=> 3-Oxodecanoyl-[acp] + NADPH (R04534, EC 1.1.1.100). Catalysed by 3-oxoacyl-[acyl-carrier protein] reductase: P9211_04541.
Step 15: (3R)-3-Hydroxydecanoyl-[acyl-carrier protein] <=> trans-Dec-2-enoyl-[acp]. (3R)-3-Hydroxydecanoyl-[acyl-carrier protein] <=> trans-Dec-2-enoyl-[acp] + H2O (R04535, EC 4.2.1.59). Catalysed by 3-hydroxyacyl-[acyl-carrier-protein] dehydratase: fabZ.
Step 16: trans-Dec-2-enoyl-[acp] <=> Decanoyl-[acp]. Decanoyl-[acp] + NAD+ <=> trans-Dec-2-enoyl-[acp] + NADH + H+ (R04961, EC 1.3.1.9). Catalysed by enoyl-[acyl-carrier protein] reductase I: fabI. Alternatively: Decanoyl-[acp] + NADP+ <=> trans-Dec-2-enoyl-[acp] + NADPH + H+ (R04962, EC 1.3.1.10). Catalysed by enoyl-[acyl-carrier protein] reductase I: fabI.
Step 17: Decanoyl-[acp] + Malonyl-[acyl-carrier protein] => 3-Oxododecanoyl-[acp]. Decanoyl-[acp] + Malonyl-[acyl-carrier protein] <=> 3-Oxododecanoyl-[acp] + CO2 + Acyl-carrier protein (R04963, EC 2.3.1.179). Catalysed by 3-oxoacyl-[acyl-carrier-protein] synthase II: fabF.
Step 18: 3-Oxododecanoyl-[acp] <=> (3R)-3-Hydroxydodecanoyl-[acyl-carrier protein]. (3R)-3-Hydroxydodecanoyl-[acyl-carrier protein] + NADP+ <=> 3-Oxododecanoyl-[acp] + NADPH + H+ (R04964, EC 1.1.1.100). Catalysed by 3-oxoacyl-[acyl-carrier protein] reductase: P9211_04541.
Step 19: (3R)-3-Hydroxydodecanoyl-[acyl-carrier protein] <=> trans-Dodec-2-enoyl-[acp]. (3R)-3-Hydroxydodecanoyl-[acyl-carrier protein] <=> trans-Dodec-2-enoyl-[acp] + H2O (R04965, EC 4.2.1.59). Catalysed by 3-hydroxyacyl-[acyl-carrier-protein] dehydratase: fabZ.
Step 20: trans-Dodec-2-enoyl-[acp] <=> Dodecanoyl-[acyl-carrier protein]. Dodecanoyl-[acyl-carrier protein] + NAD+ <=> trans-Dodec-2-enoyl-[acp] + NADH + H+ (R04724, EC 1.3.1.9). Catalysed by enoyl-[acyl-carrier protein] reductase I: fabI. Alternatively: Dodecanoyl-[acyl-carrier protein] + NADP+ <=> trans-Dodec-2-enoyl-[acp] + NADPH + H+ (R04725, EC 1.3.1.10). Catalysed by enoyl-[acyl-carrier protein] reductase I: fabI.
Step 21: Dodecanoyl-[acyl-carrier protein] + Malonyl-[acyl-carrier protein] => 3-Oxotetradecanoyl-[acp]. Dodecanoyl-[acyl-carrier protein] + Malonyl-[acyl-carrier protein] <=> 3-Oxotetradecanoyl-[acp] + CO2 + Acyl-carrier protein (R04726, EC 2.3.1.179). Catalysed by 3-oxoacyl-[acyl-carrier-protein] synthase II: fabF.
Step 22: 3-Oxotetradecanoyl-[acp] <=> (3R)-3-Hydroxytetradecanoyl-[acyl-carrier protein]. (3R)-3-Hydroxytetradecanoyl-[acyl-carrier protein] + NADP+ <=> 3-Oxotetradecanoyl-[acp] + NADPH + H+ (R04566, EC 1.1.1.100). Catalysed by 3-oxoacyl-[acyl-carrier protein] reductase: P9211_04541.
Step 23: (3R)-3-Hydroxytetradecanoyl-[acyl-carrier protein] <=> trans-Tetradec-2-enoyl-[acp]. (3R)-3-Hydroxytetradecanoyl-[acyl-carrier protein] <=> trans-Tetradec-2-enoyl-[acp] + H2O (R04568, EC 4.2.1.59). Catalysed by 3-hydroxyacyl-[acyl-carrier-protein] dehydratase: fabZ.
Step 24: trans-Tetradec-2-enoyl-[acp] <=> Tetradecanoyl-[acp]. Tetradecanoyl-[acp] + NAD+ <=> trans-Tetradec-2-enoyl-[acp] + NADH + H+ (R04966, EC 1.3.1.9). Catalysed by enoyl-[acyl-carrier protein] reductase I: fabI. Alternatively: Tetradecanoyl-[acp] + NADP+ <=> trans-Tetradec-2-enoyl-[acp] + NADPH + H+ (R04967, EC 1.3.1.10). Catalysed by enoyl-[acyl-carrier protein] reductase I: fabI.
Step 25: Tetradecanoyl-[acp] + Malonyl-[acyl-carrier protein] => 3-Oxohexadecanoyl-[acp]. Tetradecanoyl-[acp] + Malonyl-[acyl-carrier protein] <=> 3-Oxohexadecanoyl-[acp] + CO2 + Acyl-carrier protein (R04968, EC 2.3.1.179). Catalysed by 3-oxoacyl-[acyl-carrier-protein] synthase II: fabF.
Step 26: 3-Oxohexadecanoyl-[acp] <=> (3R)-3-Hydroxypalmitoyl-[acyl-carrier protein]. (3R)-3-Hydroxypalmitoyl-[acyl-carrier protein] + NADP+ <=> 3-Oxohexadecanoyl-[acp] + NADPH + H+ (R04543, EC 1.1.1.100). Catalysed by 3-oxoacyl-[acyl-carrier protein] reductase: P9211_04541.
Step 27: (3R)-3-Hydroxypalmitoyl-[acyl-carrier protein] <=> trans-Hexadec-2-enoyl-[acp]. (3R)-3-Hydroxypalmitoyl-[acyl-carrier protein] <=> trans-Hexadec-2-enoyl-[acp] + H2O (R04544, EC 4.2.1.59). Catalysed by 3-hydroxyacyl-[acyl-carrier-protein] dehydratase: fabZ.
Step 28: trans-Hexadec-2-enoyl-[acp] <=> Hexadecanoyl-[acp]. Hexadecanoyl-[acp] + NAD+ <=> trans-Hexadec-2-enoyl-[acp] + NADH + H+ (R04969, EC 1.3.1.9). Catalysed by enoyl-[acyl-carrier protein] reductase I: fabI. Alternatively: Hexadecanoyl-[acp] + NADP+ <=> trans-Hexadec-2-enoyl-[acp] + NADPH + H+ (R04970, EC 1.3.1.10). Catalysed by enoyl-[acyl-carrier protein] reductase I: fabI.

Fatty acid biosynthesis, initiation (module M00082, complete in this genome):
Step 1: Acetyl-CoA <=> Malonyl-CoA. ATP + Acetyl-CoA + HCO3- <=> ADP + Orthophosphate + Malonyl-CoA (R00742, EC 6.4.1.2). Catalysed by acetyl-CoA carboxylase, biotin carboxylase subunit: accC (P9211_00681); acetyl-CoA carboxylase carboxyl transferase subunit alpha: accA (P9211_05371); acetyl-CoA carboxylase carboxyl transferase subunit beta: accD (P9211_09771); acetyl-CoA carboxylase biotin carboxyl carrier protein: accB (P9211_00271).
Step 2: Malonyl-CoA => Malonyl-[acyl-carrier protein]. Malonyl-CoA + Acyl-carrier protein <=> CoA + Malonyl-[acyl-carrier protein] (R01626, EC 2.3.1.39). Catalysed by [acyl-carrier-protein] S-malonyltransferase: fabD (P9211_01511).
Step 3: From the substrate of step 1: Acetyl-CoA => Acetyl-[acyl-carrier protein]. Reaction R01624. No gene is listed for this step.
Step 4: Acetyl-[acyl-carrier protein] + Malonyl-[acyl-carrier protein] => Acetoacetyl-[acp]. Reaction R04355 (fabF), as in step 1 of module M00083.
- Alternative to steps 3-4: Acetyl-CoA + Malonyl-[acyl-carrier protein] => Acetoacetyl-[acp]. Acetyl-CoA + Malonyl-[acyl-carrier protein] <=> Acetoacetyl-[acp] + CoA + CO2 (R10707, EC 2.3.1.180). Catalysed by 3-oxoacyl-[acyl-carrier-protein] synthase III: fabH (P9211_01501).

Further reactions:
- Hexadecanoic acid => Palmitoyl-CoA. ATP + Hexadecanoic acid + CoA <=> AMP + Palmitoyl-CoA + Diphosphate (R01280, EC 6.2.1.3). Catalysed by long-chain-fatty-acid---CoA ligase: fadD (P9211_04001).
- Acyl-[acyl-carrier protein] + Malonyl-[acyl-carrier protein] => 3-Oxoacyl-[acyl-carrier protein]. Acyl-[acyl-carrier protein] + Malonyl-[acyl-carrier protein] <=> 3-Oxoacyl-[acyl-carrier protein] + CO2 + Acyl-carrier protein (R02768, EC 2.3.1.179). Catalysed by 3-oxoacyl-[acyl-carrier-protein] synthase II: fabF.
- 3-Oxoacyl-[acyl-carrier protein] <=> (3R)-3-Hydroxyacyl-[acyl-carrier protein]. (3R)-3-Hydroxyacyl-[acyl-carrier protein] + NADP+ <=> 3-Oxoacyl-[acyl-carrier protein] + NADPH + H+ (R02767, EC 1.1.1.100). Catalysed by 3-oxoacyl-[acyl-carrier protein] reductase: P9211_04541.
- (3R)-3-Hydroxyacyl-[acyl-carrier protein] <=> trans-2,3-Dehydroacyl-[acyl-carrier protein]. (3R)-3-Hydroxyacyl-[acyl-carrier protein] <=> trans-2,3-Dehydroacyl-[acyl-carrier protein] + H2O (R10208, EC 4.2.1.59). Catalysed by 3-hydroxyacyl-[acyl-carrier-protein] dehydratase: fabZ.
- trans-2,3-Dehydroacyl-[acyl-carrier protein] <=> Acyl-[acyl-carrier protein]. Acyl-[acyl-carrier protein] + NAD+ <=> trans-2,3-Dehydroacyl-[acyl-carrier protein] + NADH + H+ (R01403, EC 1.3.1.9). Catalysed by enoyl-[acyl-carrier protein] reductase I: fabI.
- trans-2,3-Dehydroacyl-[acyl-carrier protein] <=> Acyl-[acyl-carrier protein]. Acyl-[acyl-carrier protein] + NADP+ <=> trans-2,3-Dehydroacyl-[acyl-carrier protein] + NADPH + H+ (R01404, EC 1.3.1.10). Catalysed by enoyl-[acyl-carrier protein] reductase I: fabI.
- Hexadecanoyl-[acp] + Malonyl-[acyl-carrier protein] => 3-Oxostearoyl-[acp]. Hexadecanoyl-[acp] + Malonyl-[acyl-carrier protein] <=> 3-Oxostearoyl-[acp] + Acyl-carrier protein + CO2 (R07762, EC 2.3.1.179). Catalysed by 3-oxoacyl-[acyl-carrier-protein] synthase II: fabF.
- 3-Oxostearoyl-[acp] <=> (3R)-3-Hydroxyoctadecanoyl-[acyl-carrier protein]. 3-Oxostearoyl-[acp] + NADPH + H+ <=> (3R)-3-Hydroxyoctadecanoyl-[acyl-carrier protein] + NADP+ (R07763, EC 1.1.1.100). Catalysed by 3-oxoacyl-[acyl-carrier protein] reductase: P9211_04541.
- (3R)-3-Hydroxyoctadecanoyl-[acyl-carrier protein] <=> (2E)-Octadecenoyl-[acp]. (3R)-3-Hydroxyoctadecanoyl-[acyl-carrier protein] <=> (2E)-Octadecenoyl-[acp] + H2O (R07764, EC 2.3.1.-, 4.2.1.-). Catalysed by 3-hydroxyacyl-[acyl-carrier-protein] dehydratase: fabZ.
- (2E)-Octadecenoyl-[acp] <=> Octadecanoyl-[acyl-carrier protein]. (2E)-Octadecenoyl-[acp] + NADH + H+ <=> Octadecanoyl-[acyl-carrier protein] + NAD+ (R07765, EC 1.3.1.9). Catalysed by enoyl-[acyl-carrier protein] reductase I: fabI.
- Long-chain fatty acid => Long-chain acyl-CoA. ATP + Long-chain fatty acid + CoA <=> AMP + Diphosphate + Long-chain acyl-CoA (R00390, EC 6.2.1.3). Catalysed by long-chain-fatty-acid---CoA ligase: fadD.

Other genes on the map:
- acpP (P9211_17331): acyl carrier protein (ACP) [K02078]

Modules complete in this genome:
- beta-Oxidation, acyl-CoA synthesis (M00086)
- Fatty acid biosynthesis, initiation (M00082)
- Fatty acid biosynthesis, elongation (M00083)
